A KEGG organism pathway
Organism: Pseudoalteromonas sp. Bsw20308 (Prokaryotes > Bacteria > other Gammaproteobacteria > Pseudoalteromonas)
Derived from the reference map by orthology, which does not show that the pathway is active here.

Reaction sequence 1 (genes listed for only part of it)
1. L-Aspartate => 4-Phospho-L-aspartate. ATP + L-Aspartate <=> ADP + 4-Phospho-L-aspartate (R00480, EC 2.7.2.4). Catalysed by aspartate kinase: D172_010745, D172_015040; bifunctional aspartokinase / homoserine dehydrogenase 1: thrA (D172_014375); bifunctional aspartokinase / homoserine dehydrogenase 2: D172_015875.
2. 4-Phospho-L-aspartate => L-Aspartate 4-semialdehyde. L-Aspartate 4-semialdehyde + Orthophosphate + NADP+ <=> 4-Phospho-L-aspartate + NADPH + H+ (R02291, EC 1.2.1.11). Catalysed by aspartate-semialdehyde dehydrogenase: D172_012905, D172_019985.
3. L-Aspartate 4-semialdehyde <=> L-Homoserine. L-Homoserine + NAD+ <=> L-Aspartate 4-semialdehyde + NADH + H+ (R01773, EC 1.1.1.3). Catalysed by bifunctional aspartokinase / homoserine dehydrogenase 1: thrA; bifunctional aspartokinase / homoserine dehydrogenase 2: D172_015875. Alternatively: L-Homoserine + NADP+ <=> L-Aspartate 4-semialdehyde + NADPH + H+ (R01775, EC 1.1.1.3). Catalysed by bifunctional aspartokinase / homoserine dehydrogenase 1: thrA; bifunctional aspartokinase / homoserine dehydrogenase 2: D172_015875.
4. L-Homoserine <=> O-Succinyl-L-homoserine. Succinyl-CoA + L-Homoserine <=> CoA + O-Succinyl-L-homoserine (R01777, EC 2.3.1.46). Catalysed by homoserine O-succinyltransferase/O-acetyltransferase: D172_005035.
5. O-Succinyl-L-homoserine => L-Cystathionine. O-Succinyl-L-homoserine + L-Cysteine <=> L-Cystathionine + Succinate (R03260, EC 2.5.1.48). Catalysed by cystathionine gamma-synthase: D172_015880.
6. From the product of step 3: L-Homoserine => O-Phospho-L-homoserine. ATP + L-Homoserine <=> ADP + O-Phospho-L-homoserine (R01771, EC 2.7.1.39). Catalysed by homoserine kinase: D172_014370.
7. O-Phospho-L-homoserine => L-Cystathionine. Reaction R13363. No gene is listed for this step.
8. L-Cystathionine => L-Homocysteine. L-Cystathionine + H2O <=> L-Homocysteine + Ammonia + Pyruvate (R01286, EC 4.4.1.13). Catalysed by cysteine-S-conjugate beta-lyase: D172_006315.
9. L-Homocysteine => L-Methionine. 5-Methyltetrahydrofolate + L-Homocysteine <=> Tetrahydrofolate + L-Methionine (R00946, EC 2.1.1.13). Catalysed by 5-methyltetrahydrofolate--homocysteine methyltransferase: D172_005040, metH (D172_005045). Alternatively: 5-Methyltetrahydropteroyltri-L-glutamate + L-Homocysteine <=> Tetrahydropteroyltri-L-glutamate + L-Methionine (R04405, EC 2.1.1.14). Catalysed by 5-methyltetrahydropteroyltriglutamate--homocysteine methyltransferase: D172_008920.

Reaction sequence 2
1. L-Serine <=> O-Acetyl-L-serine. L-Serine + Acetyl-CoA <=> O-Acetyl-L-serine + CoA (R00586, EC 2.3.1.30). Catalysed by serine O-acetyltransferase: cysE (D172_004415).
2. O-Acetyl-L-serine + Hydrogen sulfide => L-Cysteine. O-Acetyl-L-serine + Hydrogen sulfide <=> L-Cysteine + Acetate (R00897, EC 2.5.1.47). Catalysed by cysteine synthase: D172_006350.

Reaction sequence 3 (genes listed for only part of it)
1. L-Methionine => S-Adenosyl-L-methionine. Orthophosphate + Diphosphate + S-Adenosyl-L-methionine <=> ATP + L-Methionine + H2O (R00177, EC 2.5.1.6). Catalysed by S-adenosylmethionine synthetase: D172_004525.
2. S-Adenosyl-L-methionine => S-Adenosylmethioninamine. S-Adenosyl-L-methionine + H+ <=> S-Adenosylmethioninamine + CO2 (R00178, EC 4.1.1.50). Catalysed by S-adenosylmethionine decarboxylase: D172_001440.
3. S-Adenosylmethioninamine => 5'-Methylthioadenosine. S-Adenosylmethioninamine + Putrescine <=> 5'-Methylthioadenosine + Spermidine (R01920, EC 2.5.1.16). Catalysed by spermidine synthase: D172_016410, D172_017220, D172_020330, D172_008910, D172_001205.
4. 5'-Methylthioadenosine => 5-Methylthio-D-ribose. 5'-Methylthioadenosine + H2O <=> Adenine + 5-Methylthio-D-ribose (R01401, EC 3.2.2.9). Catalysed by adenosylhomocysteine nucleosidase: D172_003630.
5. 5-Methylthio-D-ribose => S-Methyl-5-thio-D-ribose 1-phosphate. ATP + 5-Methylthio-D-ribose <=> ADP + S-Methyl-5-thio-D-ribose 1-phosphate (R04143, EC 2.7.1.100). Catalysed by 5-methylthioribose kinase: D172_016900.
* Alternative to steps 4-5: 5'-Methylthioadenosine => S-Methyl-5-thio-D-ribose 1-phosphate. 5'-Methylthioadenosine + Orthophosphate <=> Adenine + S-Methyl-5-thio-D-ribose 1-phosphate (R01402, EC 2.4.2.28). Catalysed by purine-nucleoside/S-methyl-5'-thioadenosine phosphorylase / adenosine deaminase: D172_005540.
6. S-Methyl-5-thio-D-ribose 1-phosphate <=> S-Methyl-5-thio-D-ribulose 1-phosphate (R04420, EC 5.3.1.23). Catalysed by methylthioribose-1-phosphate isomerase: D172_016895.
7. S-Methyl-5-thio-D-ribulose 1-phosphate => 2,3-Diketo-5-methylthiopentyl-1-phosphate. S-Methyl-5-thio-D-ribulose 1-phosphate <=> 2,3-Diketo-5-methylthiopentyl-1-phosphate + H2O (R07392, EC 4.2.1.109). Catalysed by methylthioribulose-1-phosphate dehydratase: D172_016880.
8. 2,3-Diketo-5-methylthiopentyl-1-phosphate => 2-Hydroxy-3-keto-5-methylthiopentenyl-1-phosphate. Reaction R07393. No gene is listed for this step.
9. 2-Hydroxy-3-keto-5-methylthiopentenyl-1-phosphate => 1,2-Dihydroxy-5-(methylthio)pent-1-en-3-one. Reaction R07394. No gene is listed for this step.
* Alternative to steps 8-9: 2,3-Diketo-5-methylthiopentyl-1-phosphate => 1,2-Dihydroxy-5-(methylthio)pent-1-en-3-one. 2,3-Diketo-5-methylthiopentyl-1-phosphate + H2O <=> 1,2-Dihydroxy-5-(methylthio)pent-1-en-3-one + Orthophosphate (R07395, EC 3.1.3.77). Catalysed by enolase-phosphatase E1: D172_016885.
10. 1,2-Dihydroxy-5-(methylthio)pent-1-en-3-one => 4-Methylthio-2-oxobutanoic acid. 1,2-Dihydroxy-5-(methylthio)pent-1-en-3-one + Oxygen <=> 4-Methylthio-2-oxobutanoic acid + Formate (R07364, EC 1.13.11.54). Catalysed by 1,2-dihydroxy-3-keto-5-methylthiopentene dioxygenase: D172_016890.
11. 4-Methylthio-2-oxobutanoic acid => L-Methionine. Reaction R07396 or R12507. No gene is listed for this step.

Further reactions
* S-Adenosyl-L-homocysteine => S-Ribosyl-L-homocysteine. S-Adenosyl-L-homocysteine + H2O <=> S-Ribosyl-L-homocysteine + Adenine (R00194, EC 3.2.2.9). Catalysed by adenosylhomocysteine nucleosidase: D172_003630.
* S-Adenosyl-L-methionine => S-Adenosyl-L-homocysteine. S-Adenosyl-L-methionine + DNA cytosine <=> S-Adenosyl-L-homocysteine + 5-Methylcytosine in DNA (R04858, EC 2.1.1.37). Catalysed by DNA (cytosine-5)-methyltransferase 1: D172_020795.
* L-Methionine => Methanethiol. L-Methionine + H2O <=> Methanethiol + Ammonia + 2-Oxobutanoate (R00654, EC 4.4.1.11). Catalysed by methionine-gamma-lyase: D172_012715.
* Methanethiol => L-Methionine. O-Acetyl-L-homoserine + Methanethiol <=> L-Methionine + Acetate (R00651, EC 2.5.1.49). Catalysed by O-acetylhomoserine (thiol)-lyase: D172_019740.
* 1,2-Dihydroxy-5-(methylthio)pent-1-en-3-one => 3-(Methylthio)propanoate. 1,2-Dihydroxy-5-(methylthio)pent-1-en-3-one + Oxygen <=> 3-(Methylthio)propanoate + Formate + CO (R07363, EC 1.13.11.53). Catalysed by 1,2-dihydroxy-3-keto-5-methylthiopentene dioxygenase: D172_016890.
* L-Homoserine => O-Acetyl-L-homoserine. Acetyl-CoA + L-Homoserine <=> CoA + O-Acetyl-L-homoserine (R01776, EC 2.3.1.31). Catalysed by homoserine O-succinyltransferase/O-acetyltransferase: D172_005035.
* O-Acetyl-L-homoserine => L-Homocysteine. O-Acetyl-L-homoserine + Hydrogen sulfide <=> L-Homocysteine + Acetate (R01287, EC 2.5.1.49). Catalysed by O-acetylhomoserine (thiol)-lyase: D172_019740.
* O-Acetyl-L-homoserine => L-Homocysteine. O-Acetyl-L-homoserine + Thiosulfate + Thioredoxin + H+ <=> L-Homocysteine + Sulfite + Thioredoxin disulfide + Acetate (R02026). Catalysed by cystathionine gamma-synthase: D172_015880; O-acetylhomoserine (thiol)-lyase: D172_019740.
* O-Acetyl-L-homoserine => L-Cystathionine. O-Acetyl-L-homoserine + L-Cysteine <=> L-Cystathionine + Acetate (R03217, EC 2.5.1.48). Catalysed by cystathionine gamma-synthase: D172_015880.
* O-Succinyl-L-homoserine => 2-Oxobutanoate. O-Succinyl-L-homoserine + H2O <=> 2-Oxobutanoate + Succinate + Ammonia (R00999, EC 2.5.1.48). Catalysed by cystathionine gamma-synthase: D172_015880.
* 2-Oxobutanoate <=> (S)-2-Aminobutanoate. (S)-2-Aminobutanoate + 2-Oxoglutarate <=> 2-Oxobutanoate + L-Glutamate (R10991, EC 2.6.1.42). Catalysed by branched-chain amino acid aminotransferase: D172_010290.
* (S)-2-Aminobutanoate => gamma-L-Glutamyl-L-2-aminobutyrate. ATP + L-Glutamate + (S)-2-Aminobutanoate <=> ADP + Orthophosphate + gamma-L-Glutamyl-L-2-aminobutyrate (R10993, EC 6.3.2.2). Catalysed by glutamate---cysteine ligase: D172_005555.
* gamma-L-Glutamyl-L-2-aminobutyrate => Ophthalmate. ATP + gamma-L-Glutamyl-L-2-aminobutyrate + Glycine <=> ADP + Orthophosphate + Ophthalmate (R10994, EC 6.3.2.3). Catalysed by glutathione synthase: D172_002730.
* O-Succinyl-L-homoserine => L-Homocysteine. O-Succinyl-L-homoserine + Hydrogen sulfide <=> L-Homocysteine + Succinate (R01288, EC 2.5.1.48). Catalysed by cystathionine gamma-synthase: D172_015880.
* L-Cysteine <=> Pyruvate. L-Cysteine + H2O <=> Hydrogen sulfide + Pyruvate + Ammonia (R00782, EC 4.4.1.13). Catalysed by cysteine-S-conjugate beta-lyase: D172_006315.
* 3-Sulfino-L-alanine => 3-Sulfinylpyruvate. 3-Sulfino-L-alanine + 2-Oxoglutarate <=> 3-Sulfinylpyruvate + L-Glutamate (R02619, EC 2.6.1.1). Catalysed by aspartate aminotransferase: D172_005635.
* Mercaptopyruvate => Pyruvate. Mercaptopyruvate + Thioredoxin <=> Hydrogen sulfide + Pyruvate + Thioredoxin disulfide (R03105, EC 2.8.1.2). Catalysed by thiosulfate/3-mercaptopyruvate sulfurtransferase: D172_015155.
* L-Cysteine <=> Mercaptopyruvate. L-Cysteine + 2-Oxoglutarate <=> Mercaptopyruvate + Glutamate (R00896, EC 2.6.1.1). Catalysed by aspartate aminotransferase: D172_005635.
* L-Cysteate <=> 3-Sulfopyruvate. L-Cysteate + 2-Oxoglutarate <=> 3-Sulfopyruvate + L-Glutamate (R02433, EC 2.6.1.1). Catalysed by aspartate aminotransferase: D172_005635.
* L-Cystine => Thiocysteine. L-Cystine + H2O <=> Pyruvate + Ammonia + Thiocysteine (R02408, EC 4.4.1.13). Catalysed by cysteine-S-conjugate beta-lyase: D172_006315.
* L-Serine => Dehydroalanine. L-Serine <=> Dehydroalanine + H2O (R00590, EC 4.3.1.17). Catalysed by L-serine dehydratase: D172_011200.
* O-Phospho-L-serine <=> 3-Phosphonooxypyruvate. O-Phospho-L-serine + 2-Oxoglutarate <=> 3-Phosphonooxypyruvate + L-Glutamate (R04173, EC 2.6.1.52). Catalysed by phosphoserine aminotransferase: D172_009190.
* 3-Phosphonooxypyruvate <=> 3-Phospho-D-glycerate. 3-Phospho-D-glycerate + NAD+ <=> 3-Phosphonooxypyruvate + NADH + H+ (R01513, EC 1.1.1.95). Catalysed by D-3-phosphoglycerate dehydrogenase / 2-oxoglutarate reductase: D172_004505.
* O-Phospho-L-serine => L-Cysteine. O-Phospho-L-serine + Hydrogen sulfide <=> L-Cysteine + Orthophosphate (R07274, EC 2.5.1.47). Catalysed by cysteine synthase: D172_006350.
* 1-Aminocyclopropane-1-carboxylate => 2-Oxobutanoate. 1-Aminocyclopropane-1-carboxylate + H2O <=> 2-Oxobutanoate + Ammonia (R00997, EC 3.5.99.7). Catalysed by 1-aminocyclopropane-1-carboxylate deaminase: D172_015760.
* L-Methionine S-oxide => L-Methionine. L-Methionine + Thioredoxin disulfide + H2O <=> L-Methionine S-oxide + Thioredoxin (R02025, EC 1.8.4.14). Catalysed by L-methionine (R)-S-oxide reductase: D172_008185, D172_005630.
* (2R)-3-Sulfolactate <=> 3-Sulfopyruvate. (2R)-3-Sulfolactate + NAD+ <=> 3-Sulfopyruvate + NADH + H+ (R07136, EC 1.1.1.37). Catalysed by malate dehydrogenase: D172_002400.

Name of this pathway: Cysteine and methionine metabolism - Pseudoalteromonas sp. Bsw20308
KEGG pathway pbw00270
Class: Metabolism > Amino acid metabolism

Cysteine and methionine are sulfur-containing amino acids. Cysteine is synthesized from serine through different pathways in different organism groups. In bacteria and plants, cysteine is converted from serine (via acetylserine) by transfer of hydrogen sulfide. In animals, methionine-derived homocysteine is used as sulfur source and its condensation product with serine (cystathionine) is converted to cysteine. Cysteine is metabolized to pyruvate in multiple routes. Methionine is an essential amino acid, which animals cannot synthesize. In bacteria and plants, methionine is synthesized from aspartate. S-Adenosylmethionine (SAM), synthesized from methionine and ATP, is a methyl group donor in many important transfer reactions including DNA methylation for regulation of gene expression. SAM may also be used to regenerate methionine in the methionine salvage pathway.

Modules complete in this genome
* Cysteine biosynthesis, serine => cysteine (M00021)
* Methionine biosynthesis, aspartate => homoserine => methionine (M00017)
